A KEGG organism pathway
Organism: Vibrio sp. dhg (Prokaryotes > Bacteria > other Gammaproteobacteria > Vibrio)
Projected from a reference pathway through KEGG orthologs, so not all of it need apply to this organism.
Only part of this genome's gene assignments is listed here.

## Reaction sequence 1
(1) UDP-glucose => UDP-glucuronate. UDP-glucose + H2O + 2 NAD+ <=> UDP-glucuronate + 2 NADH + 2 H+ (R00286, EC 1.1.1.22). Catalysed by UDPglucose 6-dehydrogenase: DBX26_01045.
(2) UDP-glucuronate <=> UDP-D-galacturonate (R01385, EC 5.1.3.6). Catalysed by UDP-glucuronate 4-epimerase: DBX26_00915, DBX26_09410.

## Further reactions
* L-Ribulose 5-phosphate <=> D-Xylulose 5-phosphate (R05850, EC 5.1.3.4). Catalysed by L-ribulose-5-phosphate 4-epimerase: araD (DBX26_21330).
* D-Glucuronolactone <=> D-Glucarate. D-Glucuronolactone + NAD+ + 2 H2O <=> D-Glucarate + NADH + H+ (R02957, EC 1.2.1.3). Catalysed by aldehyde dehydrogenase (NAD+): DBX26_22280.
* D-Glucarate <=> 5-Dehydro-4-deoxy-D-glucarate. D-Glucarate <=> 5-Dehydro-4-deoxy-D-glucarate + H2O (R02752, EC 4.2.1.40). Catalysed by glucarate dehydratase: gudD (DBX26_18155).
* 2,5-Dioxopentanoate <=> 2-Oxoglutarate. 2,5-Dioxopentanoate + NADP+ + H2O <=> 2-Oxoglutarate + NADPH + H+ (R00264, EC 1.2.1.3). Catalysed by aldehyde dehydrogenase (NAD+): DBX26_22280.
* 5-Dehydro-4-deoxy-D-glucarate <=> 2-Hydroxy-3-oxopropanoate + Pyruvate. 5-Dehydro-4-deoxy-D-glucarate <=> Pyruvate + 2-Hydroxy-3-oxopropanoate (R02754, EC 4.1.2.20). Catalysed by 2-dehydro-3-deoxyglucarate aldolase: DBX26_18150.
* 2-Hydroxy-3-oxopropanoate + Pyruvate <=> 2-Dehydro-3-deoxy-D-glucarate (R03277, EC 4.1.2.20). Catalysed by 2-dehydro-3-deoxyglucarate aldolase: DBX26_18150.
* D-Glucarate <=> 2-Dehydro-3-deoxy-D-glucarate. D-Glucarate <=> 2-Dehydro-3-deoxy-D-glucarate + H2O (R08056, EC 4.2.1.40). Catalysed by glucarate dehydratase: gudD.
* D-Galactarate <=> 5-Dehydro-4-deoxy-D-glucarate. D-Galactarate <=> 5-Dehydro-4-deoxy-D-glucarate + H2O (R05608, EC 4.2.1.42). Catalysed by galactarate dehydratase: garD (DBX26_18185).

This pathway is Ascorbate and aldarate metabolism - Vibrio sp. dhg.
KEGG pathway vid00053
Class: Metabolism > Carbohydrate metabolism

## Modules complete in this genome
* UDP-GlcA/GalA biosynthesis, UDP-Glc => UDP-GlcA => UDP-GalA (M00999)
